Thermotoga maritima MSB8 (gregmedlock/community_modeling): Methionine Metabolism
Organism: Thermotoga maritima MSB8
14 reactions and 11 genes.

reaction | equation | compartment | EC | gene rule | PMID
Adenosylhomocysteinase | S-Adenosyl-L-homocysteine + H2O <=> Adenosine + L-Homocysteine | cytosol | 3.3.1.1 | TM0172 | -
Methionine synthase | 5-Methyltetrahydrofolate + L-Homocysteine => H+ + L-Methionine + 5,6,7,8-Tetrahydrofolate | cytosol | 2.1.1.13 | TM0269 or TM0268 or TM1286 | -
Methionine adenosyltransferase | ATP + H2O + L-Methionine => S-Adenosyl-L-methionine + Phosphate + Diphosphate | cytosol | 2.5.1.6 | TM1658 | -
Adenosylmethionine decarboxylase | S-Adenosyl-L-methionine + H+ => S-Adenosylmethioninamine + CO2 | cytosol | 4.1.1.50 | TM0655 | -
MTHPTGHMr | 5-Methyltetrahydropteroyltri-L-glutamate + L-Homocysteine => L-Methionine + Tetrahydropteroyltri-L-glutamate | cytosol | - | TM1286 | -
O-succinylhomoserine lyase (H2S) | Hydrogen sulfide + O-Succinyl-L-homoserine <=> H+ + L-Homocysteine + Succinate | cytosol | 2.5.1.-, 2.5.1.48 | TM1270 | -
O succinylhomoserine lyase elimination reversible | H2O + O-Succinyl-L-homoserine <=> 2-Oxobutanoate + H+ + Ammonium + Succinate | cytosol | 2.5.1.48, 4.2.99.9, 4.3.1 | TM1270 | -
S-adenosylhomocysteine nucleosidase | S-Adenosyl-L-homocysteine + H2O <=> Adenine + S-Ribosyl-L-homocysteine | cytosol | 3.2.2.9 | TM1129 | -
Homoserine O trans acetylase | Acetyl-CoA + L-Homoserine <=> O Acetyl L homoserine + CoA | cytosol | 2.3.1.31 | TM0881 | -
O acetylhomoserine thiol lyase | O Acetyl L homoserine + Hydrogen sulfide => Acetate + H+ + L-Homocysteine | cytosol | 2.5.1.49 | TM0882 | -
Metb1 | O Acetyl L homoserine + L-Cysteine <=> Acetate + L-Cystathionine + H+ | cytosol | 2.5.1.48 | TM1270 | -
Methylthioadenosine nucleosidase | 5-Methylthioadenosine + H2O => 5-Methylthio-D-ribose + Adenine | cytosol | 3.2.2.16, 3.2.2.9 | TM1129 | -
5-methylthioribose-1-phosphate isomerase | 5-Methylthio-5-deoxy-D-ribose 1-phosphate => 5-Methylthio-5-deoxy-D-ribulose 1-phosphate | cytosol | 5.3.1.23 | TM0911 | -
O-succinylhomoserine lyase (L-cysteine) | L-Cysteine + O-Succinyl-L-homoserine => L-Cystathionine + H+ + Succinate | cytosol | 2.5.1.48 | TM1270 or TM0882 | -